One subsystem of Path2Models BMID000000141727, a genome-scale metabolic model of Escherichia coli O6:H1 (strain CFT073 / ATCC 700928 / UPEC): 3 reactions and 1 gene.
The model assigns no subsystems; reactions are grouped by the KEGG pathway of their KEGG reaction, so a group may be only a fragment of its pathway. Arrows are two-way because the pipeline did not curate directions.

1. delta2-isopentenyl-diphosphate:tRNA isopentenyltransferase, EC 2.5.1.75, 2.5.1.8
   Dimethylallyl diphosphate + polynucleotide <-> diphosphate(3-) + tRNA containing 6-isopentenyladenosine  (intracellular)
   Genes: c5255
   KEGG R01122

2. R08078
   cis-zeatin riboside monophosphate <-> cis-prenyl-tRNA  (intracellular)
   KEGG R08078

3. R08079
   H2O + cis-zeatin riboside monophosphate <-> cis-zeatin riboside + phosphate  (intracellular)
   KEGG R08079

Subsystem: Zeatin biosynthesis